Path2Models BMID000000142118: genome-scale metabolic model of Sinorhizobium meliloti GR4
Generated automatically from KEGG and MetaCyc with the SuBliMinaL Toolbox for the Path2Models project (PMID 24180668). The file also holds 1155 placeholder transport steps without genes, one for each metabolite, which are not listed.

The model has 1176 reactions, 2252 metabolites and 936 genes. Metabolites by compartment: intracellular 1110, extracellular 1109, biomass 33.
The model assigns no subsystems; reactions are grouped by the KEGG pathway of their KEGG reaction, so a group may be only a fragment of its pathway. Arrows are two-way because the pipeline did not curate directions.

Subsystems (reactions, genes):
- Purine metabolism: 94, 94
- Pyrimidine metabolism: 53, 45
- Arginine and proline metabolism: 50, 62
- Porphyrin and chlorophyll metabolism: 46, 37
- Fatty acid biosynthesis: 43, 26
- Glycine, serine and threonine metabolism: 42, 59
- Glycolysis / Gluconeogenesis: 40, 50
- Pyruvate metabolism: 39, 57
- Methane metabolism: 34, 74
- Amino sugar and nucleotide sugar metabolism: 34, 40
- Glyoxylate and dicarboxylate metabolism: 33, 64
- Cysteine and methionine metabolism: 33, 26
- Carbon fixation pathways in prokaryotes: 32, 65
- Phenylalanine, tyrosine and tryptophan biosynthesis: 32, 24
- Valine, leucine and isoleucine degradation: 31, 36
- Alanine, aspartate and glutamate metabolism: 31, 44
- Pentose phosphate pathway: 28, 38
- Glycerophospholipid metabolism: 28, 23
- Nitrogen metabolism: 27, 35
- Citrate cycle (TCA cycle): 26, 33
- One carbon pool by folate: 26, 21
- Folate biosynthesis: 26, 16
- Starch and sucrose metabolism: 24, 31
- Valine, leucine and isoleucine biosynthesis: 24, 21
- Aminoacyl-tRNA biosynthesis: 23, 29
- Carbon fixation in photosynthetic organisms: 22, 31
- Reactions with no subsystem: 22, 54
- Galactose metabolism: 21, 21
- Propanoate metabolism: 21, 33
- Fatty acid degradation: 21, 15
- Butanoate metabolism: 21, 43
- Nicotinate and nicotinamide metabolism: 21, 21
- Ubiquinone and other terpenoid-quinone biosynthesis: 20, 19
- Phenylalanine metabolism: 19, 31
- Pantothenate and CoA biosynthesis: 18, 23
- Pentose and glucuronate interconversions: 15, 20
- Benzoate degradation: 15, 26
- Terpenoid backbone biosynthesis: 15, 14
- Lysine biosynthesis: 15, 20
- Vitamin B6 metabolism: 15, 8
- Fructose and mannose metabolism: 14, 17
- Inositol phosphate metabolism: 14, 16
- Glutathione metabolism: 14, 31
- Fatty acid elongation: 14, 12
- Peptidoglycan biosynthesis: 14, 10
- Histidine metabolism: 14, 19
- Sulfur metabolism: 13, 15
- Riboflavin metabolism: 12, 8
- Tyrosine metabolism: 11, 21
- Selenocompound metabolism: 11, 16
- Glycerolipid metabolism: 11, 15
- Biosynthesis of unsaturated fatty acids: 10, 23
- Lipopolysaccharide biosynthesis: 10, 9
- Thiamine metabolism: 10, 9
- Biotin metabolism: 10, 19
- beta-Alanine metabolism: 9, 12
- Streptomycin biosynthesis: 9, 18
- Lysine degradation: 8, 16
- Tryptophan metabolism: 8, 17
- Chlorocyclohexane and chlorobenzene degradation: 8, 6
- Ascorbate and aldarate metabolism: 7, 8
- Aminobenzoate degradation: 7, 10
- D-Glutamine and D-glutamate metabolism: 7, 18
- Styrene degradation: 7, 9
- Phosphonate and phosphinate metabolism: 7, 11
- Taurine and hypotaurine metabolism: 6, 15
- C5-Branched dibasic acid metabolism: 6, 12
- Chloroalkane and chloroalkene degradation: 6, 12
- Cyanoamino acid metabolism: 5, 8
- Dioxin degradation: 5, 6
- Caprolactam degradation: 4, 7
- Polyketide sugar unit biosynthesis: 4, 7
- Toluene degradation: 4, 4
- Nitrotoluene degradation: 4, 7
- Lipoic acid metabolism: 4, 2
- Synthesis and degradation of ketone bodies: 3, 8
- Glucosinolate biosynthesis: 3, 2
- Geraniol degradation: 3, 4
- Tropane, piperidine and pyridine alkaloid biosynthesis: 3, 8
- Fluorobenzoate degradation: 3, 3
- D-Arginine and D-ornithine metabolism: 3, 2
- D-Alanine metabolism: 3, 4
- Butirosin and neomycin biosynthesis: 3, 2
- Carotenoid biosynthesis: 3, 1
- Phenylpropanoid biosynthesis: 3, 1
- Novobiocin biosynthesis: 2, 8
- Isoquinoline alkaloid biosynthesis: 2, 7
- Sphingolipid metabolism: 2, 5
- Xylene degradation: 2, 6
- Naphthalene degradation: 2, 4
- Limonene and pinene degradation: 2, 3
- Glycosphingolipid biosynthesis - ganglio series: 2, 1
- Retinol metabolism: 2, 4
- Glycosaminoglycan degradation: 2, 1
- Atrazine degradation: 1, 3
- Polycyclic aromatic hydrocarbon degradation: 1, 2
- Benzoxazinoid biosynthesis: 1, 1
- Biosynthesis of vancomycin group antibiotics: 1, 3
- Tetracycline biosynthesis: 1, 4
- Aflatoxin biosynthesis: 1, 4
- Biosynthesis of siderophore group nonribosomal peptides: 1, 1
- Biosynthesis of type II polyketide products: 1, 1
- Arachidonic acid metabolism: 1, 1
- Zeatin biosynthesis: 1, 1
- Ethylbenzene degradation: 1, 2
- Biosynthesis of ansamycins: 1, 5

Biomass reaction BIOMASS_REACTION: glycine + L-tyrosine zwitterion + L-aspartate(1-) + L-lysinium(1+) + L-threonine zwitterion + L-isoleucine zwitterion + L-leucine zwitterion + L-valine zwitterion + L-argininium(1+) + L-asparagine zwitterion + glutamate(1-) + L-glutamine zwitterion + L-proline + L-histidine zwitterion + L-alanine zwitterion + L-serine + L-cysteine zwitterion + L-methionine zwitterion + L-phenylalanine + L-tryptophan zwitterion + AMP + GMP(3-) + CMP + UMP(2-) + dAMP + dGMP(2-) + dCMP(2-) + dTMP + glycogen + ATP => ADP + phosphate + biomass